AGORA2 Cutibacterium acnes TypeIA2 P acn33: Cholesterol metabolism
Organism: Cutibacterium acnes TypeIA2 P acn33
4 reactions and 3 genes.

1. Dimethylallyltranstransferase (DMATT), EC 2.5.1.1
   Dimethylallyl diphosphate + Isopentenyl diphosphate -> Geranyl diphosphate + Diphosphate  (cytosol)
   Genes: unknown genes and TIA2EST2_RS03660 and unknown gene

2. Geranyltranstransferase (GRTT), EC 2.5.1.10
   Geranyl diphosphate + Isopentenyl diphosphate -> Farnesyl diphosphate + Diphosphate  (cytosol)
   Genes: TIA2EST2_RS09455 or (TIA2EST2_RS03660 and unknown genes

3. Farnesyltranstransferase (FRTT), EC 2.5.1.29
   Farnesyl diphosphate + Isopentenyl diphosphate -> 2-trans,6-trans,10-trans-geranylgeranyl diphosphate(3-) + Diphosphate  (cytosol)
   Genes: TIA2EST2_RS09455 or TIA2EST2_RS03660

4. Squalene epoxidase (nad[c]) (SQLE)
   H+ + NADH + O2 + squalene -> (S)-2,3-epoxysqualene + H2O + NAD+  (cytosol)
   Genes: WP_002517672.1

Genes: TIA2EST2_RS03660, TIA2EST2_RS09455, WP_002517672.1